# Metabolic pathways - Pezoporus occidentalis (night parrot) (part 6 of 7)
KEGG pathway pocc01100
Organism: Pezoporus occidentalis (night parrot) (Eukaryotes > Animals > Birds > Psittaciformes)
The steps and any description are KEGG's general ones. This genome's genes are matched to them by orthology.
Only part of this genome's gene assignments is listed here.

## Further reactions
- 6-Pyruvoyltetrahydropterin <=> 6-Lactoyl-5,6,7,8-tetrahydropterin. 6-Lactoyl-5,6,7,8-tetrahydropterin + NADP+ <=> 6-Pyruvoyltetrahydropterin + NADPH + H+ (R04285, EC 1.1.1.184). Catalysed by carbonyl reductase 1: 134165469.
- Tetrahydrobiopterin <=> Dihydrobiopterin. Dihydrobiopterin + NADH + H+ <=> Tetrahydrobiopterin + NAD+ (R01793, EC 1.5.1.34). Catalysed by dihydropteridine reductase: QDPR (134172889).
- 7,8-Dihydrobiopterin <=> Sepiapterin. 7,8-Dihydrobiopterin + NADP+ <=> Sepiapterin + NADPH + H+ (R02975, EC 1.1.1.184). Catalysed by carbonyl reductase 1: 134165469.
- Tetrahydrobiopterin <=> Dihydrobiopterin. Dihydrobiopterin + NADPH + H+ <=> Tetrahydrobiopterin + NADP+ (R01794, EC 1.5.1.34). Catalysed by dihydropteridine reductase: QDPR.
- Tetrahydrobiopterin <=> 4a-Hydroxytetrahydrobiopterin. L-Tyrosine + Tetrahydrobiopterin + Oxygen <=> 3,4-Dihydroxy-L-phenylalanine + 4a-Hydroxytetrahydrobiopterin (R07212, EC 1.14.16.2). Catalysed by tyrosine 3-monooxygenase: TH, 134162491.
- Tetrahydrobiopterin <=> 4a-Hydroxytetrahydrobiopterin. L-Tryptophan + Tetrahydrobiopterin + Oxygen <=> 5-Hydroxy-L-tryptophan + 4a-Hydroxytetrahydrobiopterin (R07213, EC 1.14.16.4). Catalysed by tryptophan 5-monooxygenase: TPH1, TPH2.
- Tetrahydrobiopterin <=> 7,8-Dihydrobiopterin. Tetrahydrobiopterin + NADP+ <=> 7,8-Dihydrobiopterin + NADPH + H+ (R11765, EC 1.5.1.3). Catalysed by dihydrofolate reductase: DHFR.
- N-Acetylneuraminate <=> N-Acetyl-D-mannosamine. N-Acetylneuraminate <=> N-Acetyl-D-mannosamine + Pyruvate (R01811, EC 4.1.3.3). Catalysed by N-acetylneuraminate lyase: NPL (134155317).
- Very-long-chain acyl-CoA <=> Very-long-chain trans-2,3-dehydroacyl-CoA. Very-long-chain acyl-CoA + NADP+ <=> Very-long-chain trans-2,3-dehydroacyl-CoA + NADPH + H+ (R10828, EC 1.3.1.93). Catalysed by very-long-chain enoyl-CoA reductase: TECR (134169737).
- Sphinganine <=> Sphinganine 1-phosphate. ATP + Sphinganine <=> ADP + Sphinganine 1-phosphate (R02976, EC 2.7.1.91). Catalysed by sphingosine kinase: SPHK1.
- Sphinganine 1-phosphate <=> Ethanolamine phosphate. Sphinganine 1-phosphate <=> Ethanolamine phosphate + Hexadecanal (R02464, EC 4.1.2.27). Catalysed by sphinganine-1-phosphate aldolase: SGPL1.
- Ethanolamine phosphate <=> Acetaldehyde. Ethanolamine phosphate + H2O <=> Acetaldehyde + Ammonia + Orthophosphate (R00748, EC 4.2.3.2). Catalysed by ethanolamine-phosphate phospho-lyase: ETNPPL (134173003).
- Sphinganine <=> Dihydroceramide. Dihydroceramide + H2O <=> Fatty acid + Sphinganine (R06518, EC 3.5.1.23). Catalysed by dihydroceramidase: ACER3 (134174313); acid ceramidase: ASAH1; neutral ceramidase: 134173653.
- Sphinganine <=> Sphinganine 1-phosphate. Sphinganine 1-phosphate + H2O <=> Sphinganine + Orthophosphate (R06520, EC 3.1.3.4). Catalysed by phospholipid phosphatase: PLPP1, PLPP3, PLPP2; sphingosine-1-phosphate phosphatase 1: SGPP1 (134169846).
- Phytosphingosine <=> Phytoceramide. Phytoceramide + H2O <=> Fatty acid + Phytosphingosine (R06528, EC 3.5.1.23). Catalysed by acid ceramidase: ASAH1; neutral ceramidase: 134173653.
- N-Acylsphingosine <=> Ceramide 1-phosphate. ATP + N-Acylsphingosine <=> ADP + Ceramide 1-phosphate (R01495, EC 2.7.1.138). Catalysed by ceramide kinase: CERK (134173883).
- N-Acylsphingosine <=> Sphingosine. Acyl-CoA + Sphingosine <=> CoA + N-Acylsphingosine (R01496, EC 2.3.1.297, 2.3.1.298, 2.3.1.299). Catalysed by sphingoid base N-stearoyltransferase: CERS1; very-long-chain ceramide synthase / ultra-long-chain ceramide synthase: CERS3.
- Sphingosine <=> Sphingosine 1-phosphate. Sphingosine 1-phosphate + H2O <=> Sphingosine + Orthophosphate (R06521, EC 3.1.3.4). Catalysed by phospholipid phosphatase: PLPP1, PLPP3, PLPP2; sphingosine-1-phosphate phosphatase 1: SGPP1.
- Sphingosine <=> Psychosine. Psychosine + H2O <=> D-Galactose + Sphingosine (R13179, EC 3.2.1.46). Catalysed by galactosylceramidase: GALC (134174164).
- N-Acylsphingosine <=> Glucosylceramide. Glucosylceramide + H2O <=> D-Glucose + N-Acylsphingosine (R01498, EC 3.2.1.45). Catalysed by glucosylceramidase: GBA1 (134169939); non-lysosomal glucosylceramidase: GBA2 (134171561).
- N-Acylsphingosine <=> Sphingomyelin. Sphingomyelin + H2O <=> N-Acylsphingosine + Choline phosphate (R02541, EC 3.1.4.12). Catalysed by sphingomyelin phosphodiesterase: SMPD1 (134167033); sphingomyelin phosphodiesterase 3: SMPD3 (134158836); sphingomyelin phosphodiesterase 4: SMPD4 (134170175); ectonucleotide pyrophosphatase/phosphodiesterase family member 7: ENPP7 (134166614).
- N-Acylsphingosine <=> Galactosylceramide. Galactosylceramide + H2O <=> D-Galactose + N-Acylsphingosine (R03617, EC 3.2.1.46). Catalysed by galactosylceramidase: GALC.
- Galactosylceramide <=> GM4. Galactosylceramide + N-Acetylneuraminate <=> GM4 + H2O (R04018, EC 3.2.1.18). Catalysed by sialidase-2/3/4: NEU2 (134157554), NEU4 (134159805).
- Galactosylceramide <=> Sulfatide. Sulfatide + H2O <=> Galactosylceramide + Sulfate (R04856, EC 3.1.6.8). Catalysed by arylsulfatase A: ARSA (134167016).
- N-Acylsphingosine <=> Ceramide 1-phosphate. Ceramide 1-phosphate + H2O <=> N-Acylsphingosine + Orthophosphate (R06522, EC 3.1.3.4). Catalysed by phospholipid phosphatase: PLPP1, PLPP3, PLPP2; sphingosine-1-phosphate phosphatase 1: SGPP1.
- N-Acylsphingosine <=> Sphingomyelin. N-Acylsphingosine + Phosphatidylcholine <=> Sphingomyelin + 1,2-Diacyl-sn-glycerol (R08969, EC 2.7.8.27). Catalysed by sphingomyelin synthase / ceramide phosphoethanolamine synthase / phosphatidylethanolamine phospholipase C: SGMS2 (134173013), SGMS1 (134173657).
- (GlcNAc)2 (Man)5 (Asn)1 <=> (GlcNAc)3 (Man)5 (Asn)1. UDP-N-acetyl-D-glucosamine + G00012 <=> UDP + G00013 (R05983, EC 2.4.1.101). Catalysed by alpha-1,3-mannosyl-glycoprotein beta-1,2-N-acetylglucosaminyltransferase: MGAT1 (134172341).
- Molybdoenzyme molybdenum cofactor <=> Thio-molybdenum cofactor. Molybdoenzyme molybdenum cofactor + L-Cysteine + Reduced acceptor + H+ <=> Thio-molybdenum cofactor + L-Alanine + H2O + Acceptor (R11583, EC 2.8.1.9). Catalysed by molybdenum cofactor sulfurtransferase: MOCOS (134159723).
- gamma-L-Glutamyl-L-cysteine <=> 5-Oxoproline + L-Cysteine (R02743, EC 4.3.2.9). Catalysed by gamma-glutamylcyclotransferase: GGCT (134164992).
- Propanoate <=> Propanoyl-CoA. ATP + Propanoate + CoA <=> AMP + Diphosphate + Propanoyl-CoA (R00925, EC 6.2.1.1, 6.2.1.17). Catalysed by acetyl-CoA synthetase: ACSS2, ACSS1; propionyl-CoA synthetase: ACSS3 (134161205).
- D-Tagatose 6-phosphate <=> D-Tagatose 1,6-bisphosphate. D-Tagatose 6-phosphate + ATP <=> D-Tagatose 1,6-bisphosphate + ADP (R03236, EC 2.7.1.11). Catalysed by 6-phosphofructokinase 1: PFKL, PFKP, PFKM.
- D-Tagatose 6-phosphate <=> D-Tagatose 1,6-bisphosphate. CTP + D-Tagatose 6-phosphate <=> CDP + D-Tagatose 1,6-bisphosphate (R03237, EC 2.7.1.11). Catalysed by 6-phosphofructokinase 1: PFKL, PFKP, PFKM.
- D-Tagatose 6-phosphate <=> D-Tagatose 1,6-bisphosphate. UTP + D-Tagatose 6-phosphate <=> UDP + D-Tagatose 1,6-bisphosphate (R03238, EC 2.7.1.11). Catalysed by 6-phosphofructokinase 1: PFKL, PFKP, PFKM.
- D-Tagatose 6-phosphate <=> D-Tagatose 1,6-bisphosphate. ITP + D-Tagatose 6-phosphate <=> IDP + D-Tagatose 1,6-bisphosphate (R03239, EC 2.7.1.11). Catalysed by 6-phosphofructokinase 1: PFKL, PFKP, PFKM.
- D-myo-Inositol 1,4,5-trisphosphate <=> 1D-myo-Inositol 1,4-bisphosphate. D-myo-Inositol 1,4,5-trisphosphate + H2O <=> 1D-myo-Inositol 1,4-bisphosphate + Orthophosphate (R03394, EC 3.1.3.56). Catalysed by inositol polyphosphate 5-phosphatase INPP5J/K: INPP5K, INPP5J.
- myo-Inositol 4-phosphate <=> myo-Inositol. myo-Inositol 4-phosphate + H2O <=> myo-Inositol + Orthophosphate (R01186, EC 3.1.3.25). Catalysed by myo-inositol-1(or 4)-monophosphatase: IMPA2, IMPA1.
- D-myo-Inositol 1,4,5-trisphosphate <=> 1D-myo-Inositol 1,3,4,5-tetrakisphosphate. 1D-myo-Inositol 1,3,4,5-tetrakisphosphate + H2O <=> D-myo-Inositol 1,4,5-trisphosphate + Orthophosphate (R03434, EC 3.1.3.62). Catalysed by multiple inositol-polyphosphate phosphatase / 2,3-bisphosphoglycerate 3-phosphatase: MINPP1.
- 1D-myo-Inositol 1,3,4,5-tetrakisphosphate <=> 1D-myo-Inositol 1,3,4-trisphosphate. ATP + 1D-myo-Inositol 1,3,4-trisphosphate <=> ADP + 1D-myo-Inositol 1,3,4,5-tetrakisphosphate (R03428, EC 2.7.1.159). Catalysed by inositol-1,3,4-trisphosphate 5/6-kinase / inositol-tetrakisphosphate 1-kinase: ITPK1.
- D-myo-Inositol 1,4,5-trisphosphate <=> 1D-myo-Inositol 1,4,5,6-tetrakisphosphate. ATP + D-myo-Inositol 1,4,5-trisphosphate <=> ADP + 1D-myo-Inositol 1,4,5,6-tetrakisphosphate (R05800, EC 2.7.1.151). Catalysed by inositol-polyphosphate multikinase: IPMK.
- 1D-myo-Inositol 1,4,5,6-tetrakisphosphate <=> 1D-myo-Inositol 1,3,4,5,6-pentakisphosphate. ATP + 1D-myo-Inositol 1,4,5,6-tetrakisphosphate <=> ADP + 1D-myo-Inositol 1,3,4,5,6-pentakisphosphate (R05801, EC 2.7.1.151). Catalysed by inositol-polyphosphate multikinase: IPMK.
- 4-Aminobutyraldehyde <=> 4-Aminobutanoate. 4-Aminobutyraldehyde + NADP+ + H2O <=> 4-Aminobutanoate + NADPH + H+ (R01986, EC 1.2.1.3). Catalysed by aldehyde dehydrogenase family 9 member A1: ALDH9A1.
- 4-Aminobutyraldehyde <=> 4-Aminobutanoate. 4-Aminobutyraldehyde + NAD+ + H2O <=> 4-Aminobutanoate + NADH + H+ (R02549, EC 1.2.1.3). Catalysed by aldehyde dehydrogenase family 9 member A1: ALDH9A1.
- Spermidine <=> Spermine. S-Adenosylmethioninamine + Spermidine <=> 5'-Methylthioadenosine + Spermine (R02869, EC 2.5.1.22). Catalysed by spermine synthase: SMS (134155955).
- 5-Hydroxy-L-tryptophan <=> 5-Hydroxy-N-formylkynurenine. 5-Hydroxy-L-tryptophan + Oxygen <=> 5-Hydroxy-N-formylkynurenine (R02702, EC 1.13.11.52). Catalysed by indoleamine 2,3-dioxygenase: IDO2.
- 3'-Phosphoadenylyl sulfate <=> Adenylyl sulfate. 3'-Phosphoadenylyl sulfate + H2O <=> Adenylyl sulfate + Orthophosphate (R00508, EC 3.1.3.7). Catalysed by 3'(2'), 5'-bisphosphate nucleotidase: BPNT1 (134157236); Golgi-resident PAP phosphatase: BPNT2 (134171276).
- UDP-alpha-D-galactose <=> Lactose. UDP-alpha-D-galactose + D-Glucose <=> UDP + Lactose (R00503, EC 2.4.1.22). Catalysed by beta-1,4-galactosyltransferase 1: B4GALT1; beta-1,4-galactosyltransferase 2: B4GALT2.
- Lactose <=> alpha-D-Glucose + D-Galactose. Lactose + H2O <=> alpha-D-Glucose + D-Galactose (R01678, EC 3.2.1.108, 3.2.1.23). Catalysed by lactase-phlorizin hydrolase: LCT (134157387); beta-galactosidase: GLB1.
- Raffinose <=> Sucrose. Raffinose + H2O <=> D-Galactose + Sucrose (R01103, EC 3.2.1.22). Catalysed by alpha-galactosidase: GLA (134175032).
- Melibiose <=> D-Glucose. Melibiose + H2O <=> D-Galactose + D-Glucose (R01101, EC 3.2.1.22). Catalysed by alpha-galactosidase: GLA.
- D-Gal alpha 1->6D-Gal alpha 1->6D-Glucose <=> D-Galactose. D-Gal alpha 1->6D-Gal alpha 1->6D-Glucose + H2O <=> D-Galactose + Melibiose (R05549, EC 3.2.1.22). Catalysed by alpha-galactosidase: GLA.
- Raffinose <=> Stachyose. Stachyose + H2O <=> Raffinose + D-Galactose (R03634, EC 3.2.1.22). Catalysed by alpha-galactosidase: GLA.
- 1-Alkyl-2-acylglycerol <=> 1-Alkyl-2-acylglycerophosphoethanolamine. CDP-ethanolamine + 1-Alkyl-2-acylglycerol <=> CMP + 1-Alkyl-2-acylglycerophosphoethanolamine (R06364, EC 2.7.8.1). Catalysed by choline/ethanolamine phosphotransferase: CEPT1.
- sn-Glycerol 3-phosphate <=> Glycerone phosphate. sn-Glycerol 3-phosphate + NAD+ <=> Glycerone phosphate + NADH + H+ (R00842, EC 1.1.1.8). Catalysed by glycerol-3-phosphate dehydrogenase (NAD+): GPD1L (134155919), 134157646, GPD1 (134169471).
- sn-Glycerol 3-phosphate <=> Glycerol. ATP + Glycerol <=> ADP + sn-Glycerol 3-phosphate (R00847, EC 2.7.1.30). Catalysed by glycerol kinase: GK (134158307).
- sn-Glycerol 3-phosphate <=> Glycerone phosphate. sn-Glycerol 3-phosphate + FAD <=> Glycerone phosphate + FADH2 (R00848, EC 1.1.5.3). Catalysed by glycerol-3-phosphate dehydrogenase: GPD2 (134173631).
- Acylglycerone phosphate <=> O-Alkylglycerone phosphate. Acylglycerone phosphate + Long-chain alcohol <=> O-Alkylglycerone phosphate + Long-chain acid anion (R04311, EC 2.5.1.26). Catalysed by alkyldihydroxyacetonephosphate synthase: AGPS (134169124).
- 1-Alkyl-2-acetyl-sn-glycerol <=> 2-Acetyl-1-alkyl-sn-glycero-3-phosphocholine. CDP-choline + 1-Alkyl-2-acetyl-sn-glycerol <=> CMP + 2-Acetyl-1-alkyl-sn-glycero-3-phosphocholine (R04321, EC 2.7.8.2). Catalysed by choline/ethanolamine phosphotransferase: CEPT1.
- 1-Organyl-2-lyso-sn-glycero-3-phosphocholine <=> 1-Radyl-2-acyl-sn-glycero-3-phosphocholine. 1-Radyl-2-acyl-sn-glycero-3-phosphocholine + H2O <=> 1-Organyl-2-lyso-sn-glycero-3-phosphocholine + Carboxylate (R07387, EC 3.1.1.4). Catalysed by secretory phospholipase A2: PLA2G12B, PLA2G10, 134165772, PLA2G1B, PLA2G12A; phospholipase B1, membrane-associated: PLB1.
- 2-Acetyl-1-alkyl-sn-glycero-3-phosphocholine <=> 1-Organyl-2-lyso-sn-glycero-3-phosphocholine. 2-Acetyl-1-alkyl-sn-glycero-3-phosphocholine + H2O <=> 1-Organyl-2-lyso-sn-glycero-3-phosphocholine + Acetate (R04452, EC 3.1.1.47). Catalysed by platelet-activating factor acetylhydrolase IB subunit beta/gamma: PAFAH1B2 (134158551).
- 1,2-Diacyl-sn-glycerol <=> Phosphatidate. ATP + 1,2-Diacyl-sn-glycerol <=> ADP + Phosphatidate (R02240, EC 2.7.1.107). Catalysed by diacylglycerol kinase (ATP): DGKQ (134156438), DGKB (134156781), DGKD (134157484), 134159797, DGKE (134160548), DGKI (134162550), DGKK (134167300), DGKZ (134172591), DGKH (134173119).
- N-Acetyl-D-glucosamine 6-phosphate <=> D-Glucosamine 6-phosphate. N-Acetyl-D-glucosamine 6-phosphate + H2O <=> D-Glucosamine 6-phosphate + Acetate (R02059, EC 3.5.1.25). Catalysed by N-acetylglucosamine-6-phosphate deacetylase: AMDHD2 (134167739).
- cis-4-Hydroxy-D-proline <=> 1-Pyrroline-4-hydroxy-2-carboxylate. cis-4-Hydroxy-D-proline + Oxygen <=> 1-Pyrroline-4-hydroxy-2-carboxylate + Hydrogen peroxide (R04221, EC 1.4.3.3). Catalysed by D-amino-acid oxidase: DAO.
- 3-(Methylthio)propanoate <=> 1,2-Dihydroxy-5-(methylthio)pent-1-en-3-one. 1,2-Dihydroxy-5-(methylthio)pent-1-en-3-one + Oxygen <=> 3-(Methylthio)propanoate + Formate + CO (R07363, EC 1.13.11.53). Catalysed by 1,2-dihydroxy-3-keto-5-methylthiopentene dioxygenase: ADI1.
- Ethylene oxide <=> Ethylene glycol. Ethylene oxide + H2O <=> Ethylene glycol (R05842, EC 3.3.2.10). Catalysed by soluble epoxide hydrolase / lipid-phosphate phosphatase: EPHX2 (134171517).
- Phytic acid <=> 1-Diphosinositol pentakisphosphate. ATP + Phytic acid <=> ADP + 1-Diphosinositol pentakisphosphate (R05799, EC 2.7.4.24). Catalysed by inositol-hexakisphosphate/diphosphoinositol-pentakisphosphate 1-kinase: PPIP5K2 (134165188), PPIP5K1 (134176026).
- 1-Diphosinositol pentakisphosphate <=> 1D-myo-Inositol 1,5-bis(diphosphate) 2,3,4,6-tetrakisphosphate. ATP + 1-Diphosinositol pentakisphosphate <=> ADP + 1D-myo-Inositol 1,5-bis(diphosphate) 2,3,4,6-tetrakisphosphate (R10548, EC 2.7.4.21). Catalysed by inositol-hexakisphosphate 5-kinase: IP6K3 (134157015), IP6K1 (134159337), IP6K2 (134172848).
- Phytic acid <=> 5-PP-InsP5. ATP + Phytic acid <=> ADP + 5-PP-InsP5 (R09087, EC 2.7.4.21). Catalysed by inositol-hexakisphosphate 5-kinase: IP6K3, IP6K1, IP6K2.
- 5-PP-InsP5 <=> 1D-myo-Inositol 1,5-bis(diphosphate) 2,3,4,6-tetrakisphosphate. ATP + 5-PP-InsP5 <=> ADP + 1D-myo-Inositol 1,5-bis(diphosphate) 2,3,4,6-tetrakisphosphate (R08964, EC 2.7.4.24). Catalysed by inositol-hexakisphosphate/diphosphoinositol-pentakisphosphate 1-kinase: PPIP5K2, PPIP5K1.
- Calcidiol <=> Secalciferol. Calcidiol + 2 Reduced adrenal ferredoxin + 2 H+ + Oxygen <=> Secalciferol + 2 Oxidized adrenal ferredoxin + H2O (R09516, EC 1.14.15.16). Catalysed by vitamin D3 24-hydroxylase: 134161280.
- Calcitriol <=> Calcitetrol. Calcitriol + 2 Reduced adrenal ferredoxin + 2 H+ + Oxygen <=> Calcitetrol + 2 Oxidized adrenal ferredoxin + H2O (R09515, EC 1.14.15.16). Catalysed by vitamin D3 24-hydroxylase: 134161280.
- 1-Acylglycerol <=> 1,2-Diacyl-sn-glycerol. Acyl-CoA + 1-Acylglycerol <=> CoA + 1,2-Diacyl-sn-glycerol (R03755, EC 2.3.1.22). Catalysed by 2-acylglycerol O-acyltransferase 2: MOGAT2 (134174349); 2-acylglycerol O-acyltransferase 1: MOGAT1 (134174187).
- 1-Acylglycerol <=> 1,2-Diacyl-sn-glycerol. 2,3-Dehydroacyl-CoA + 1-Acylglycerol <=> CoA + 1,2-Diacyl-sn-glycerol (R03756, EC 2.3.1.22). Catalysed by 2-acylglycerol O-acyltransferase 2: MOGAT2; 2-acylglycerol O-acyltransferase 1: MOGAT1.
- Lactosylceramide <=> Globotriaosylceramide. H2O + Globotriaosylceramide <=> D-Galactose + Lactosylceramide (R05961, EC 3.2.1.22). Catalysed by alpha-galactosidase: GLA.
- Galactosylgloboside <=> Monosialylgalactosylgloboside. CMP-N-acetylneuraminate + Galactosylgloboside <=> CMP + Monosialylgalactosylgloboside (R05967, EC 2.4.3.2). Catalysed by beta-galactoside alpha-2,3-sialyltransferase (sialyltransferase 4B): ST3GAL2.
- Monosialylgalactosylgloboside <=> V3(NeuAc)2-Gb5Cer. Monosialylgalactosylgloboside + CMP-N-acetylneuraminate <=> V3(NeuAc)2-Gb5Cer + CMP (R13175, EC 2.4.3.8). Catalysed by alpha-N-acetylneuraminate alpha-2,8-sialyltransferase (sialyltransferase 8A): ST8SIA1.
- Globoside <=> IV4-alpha-Gal-Gb4Cer. UDP-D-galactose + Globoside <=> UDP + IV4-alpha-Gal-Gb4Cer (R11376, EC 2.4.1.228). Catalysed by lactosylceramide 4-alpha-galactosyltransferase: 134172069.
- NORint <=> NOR2 antigen. UDP-D-galactose + NORint <=> UDP + NOR2 antigen (R11377, EC 2.4.1.228). Catalysed by lactosylceramide 4-alpha-galactosyltransferase: 134172069.
- GM1 <=> GD1a. CMP-N-acetylneuraminate + GM1 <=> CMP + GD1a (R05942, EC 2.4.3.2). Catalysed by beta-galactoside alpha-2,3-sialyltransferase (sialyltransferase 4B): ST3GAL2.
- GD1a <=> GT1a. CMP-N-acetylneuraminate + GD1a <=> CMP + GT1a (R05943, EC 2.4.3.-). Catalysed by alpha-N-acetyl-neuraminate alpha-2,8-sialyltransferase (sialyltransferase 8E): ST8SIA5.
- GM2 <=> GM1. GM1 + H2O <=> GM2 + D-Galactose (R06010, EC 3.2.1.23). Catalysed by beta-galactosidase: GLB1.
- GD1b <=> GT1b. CMP-N-acetylneuraminate + GD1b <=> CMP + GT1b (R05949, EC 2.4.3.2). Catalysed by beta-galactoside alpha-2,3-sialyltransferase (sialyltransferase 4B): ST3GAL2.
- GT1b <=> GQ1b. CMP-N-acetylneuraminate + GT1b <=> CMP + GQ1b (R05950, EC 2.4.99.-). Catalysed by alpha-N-acetyl-neuraminate alpha-2,8-sialyltransferase (sialyltransferase 8E): ST8SIA5.
- Choline phosphate <=> Choline. Choline phosphate + H2O <=> Choline + Orthophosphate (R06871, EC 3.1.3.75). Catalysed by phosphoethanolamine/phosphocholine phosphatase: PHOSPHO1 (134167671).
- Phosphatidylethanolamine <=> Phosphatidate. Phosphatidylethanolamine + H2O <=> Ethanolamine + Phosphatidate (R02051, EC 3.1.4.4). Catalysed by phospholipase D1/2: PLD1; phospholipase D3/4: PLD4.
- CDP-diacylglycerol <=> Phosphatidylglycerophosphate. CDP-diacylglycerol + sn-Glycerol 3-phosphate <=> CMP + Phosphatidylglycerophosphate (R01801, EC 2.7.8.5). Catalysed by CDP-diacylglycerol---glycerol-3-phosphate 3-phosphatidyltransferase: PGS1 (134167635).
- CDP-diacylglycerol + Phosphatidylglycerol <=> Cardiolipin. Phosphatidylglycerol + CDP-diacylglycerol <=> Cardiolipin + CMP (R02030, EC 2.7.8.41). Catalysed by cardiolipin synthase (CMP-forming): CRLS1 (134161474).
- D-Glucose 6-phosphate <=> D-Glucose. ATP + D-Glucose <=> ADP + D-Glucose 6-phosphate (R00299, EC 2.7.1.2). Catalysed by glucokinase: GCK.
- D-Glucose 6-phosphate <=> D-Glucose. D-Glucose 6-phosphate + H2O <=> D-Glucose + Orthophosphate (R00303, EC 3.1.3.9). Catalysed by glucose-6-phosphatase: G6PC2, G6PC1.
- D-Glucose 6-phosphate <=> 1D-myo-Inositol 3-phosphate (R07324, EC 5.5.1.4). Catalysed by myo-inositol-1-phosphate synthase: ISYNA1 (134171786).
- D-Ornithine <=> 5-Amino-2-oxopentanoic acid. D-Ornithine + H2O + Oxygen <=> 5-Amino-2-oxopentanoic acid + Ammonia + Hydrogen peroxide (R02457, EC 1.4.3.3). Catalysed by D-amino-acid oxidase: DAO.
- Lactosylceramide <=> Glucosylceramide. Lactosylceramide + H2O <=> Glucosylceramide + D-Galactose (R03355, EC 3.2.1.23). Catalysed by beta-galactosidase: GLB1.
- Asialo-GM1 <=> GM1b. CMP-N-acetylneuraminate + Asialo-GM1 <=> CMP + GM1b (R05957, EC 2.4.3.2). Catalysed by beta-galactoside alpha-2,3-sialyltransferase (sialyltransferase 4B): ST3GAL2.
- GM1b <=> GD1c. CMP-N-acetylneuraminate + GM1b <=> CMP + GD1c (R05958). Catalysed by alpha-N-acetyl-neuraminate alpha-2,8-sialyltransferase (sialyltransferase 8E): ST8SIA5.
- Lactosylceramide <=> Lactosylceramide sulfate. 3'-Phosphoadenylyl sulfate + Lactosylceramide <=> Adenosine 3',5'-bisphosphate + Lactosylceramide sulfate (R12960, EC 2.8.2.11). Catalysed by galactosylceramide sulfotransferase: GAL3ST1.
- Lactosylceramide <=> Lactosylceramide sulfate. Lactosylceramide sulfate + H2O <=> Lactosylceramide + Sulfate (R12961, EC 3.1.6.8). Catalysed by arylsulfatase A: ARSA.
- Glutathione <=> Cys-Gly. Glutathione + H2O <=> Cys-Gly + L-Glutamate (R00494, EC 3.4.19.13). Catalysed by gamma-glutamyltranspeptidase / glutathione hydrolase: GGT7 (134175910); gamma-glutamyltranspeptidase / glutathione hydrolase / leukotriene-C4 hydrolase: GGT1 (134170177), GGT5 (134170179).
- Cys-Gly <=> Glycine + L-Cysteine. Cys-Gly + H2O <=> L-Cysteine + Glycine (R00899, EC 3.4.11.2). Catalysed by aminopeptidase N: ANPEP (134176052).
- Glutathione <=> (5-L-Glutamyl)-L-amino acid. Glutathione + L-Amino acid <=> Cys-Gly + (5-L-Glutamyl)-L-amino acid (R01262, EC 2.3.2.2). Catalysed by gamma-glutamyltranspeptidase / glutathione hydrolase: GGT7; gamma-glutamyltranspeptidase / glutathione hydrolase / leukotriene-C4 hydrolase: GGT1, GGT5.
- (5-L-Glutamyl)-L-amino acid <=> 5-Oxoproline. (5-L-Glutamyl)-L-amino acid <=> 5-Oxoproline + L-Amino acid (R03749, EC 4.3.2.9). Catalysed by gamma-glutamylcyclotransferase: GGCT.
- Glutathione <=> R-S-Glutathione. RX + Glutathione <=> Halide + R-S-Glutathione (R03522, EC 2.5.1.18). Catalysed by prostaglandin-H2 D-isomerase / glutathione transferase: HPGDS (134173530); glutathione S-transferase kappa 1: GSTK1 (134166410); glutathione transferase: LANCL1 (134155242).
- R-S-Glutathione <=> R-S-Cysteinylglycine. R-S-Glutathione + H2O <=> R-S-Cysteinylglycine + L-Glutamate (R03916, EC 2.3.2.2). Catalysed by gamma-glutamyltranspeptidase / glutathione hydrolase: GGT7; gamma-glutamyltranspeptidase / glutathione hydrolase / leukotriene-C4 hydrolase: GGT1, GGT5.
- R-S-Cysteinylglycine <=> S-Substituted L-cysteine. R-S-Cysteinylglycine + H2O <=> S-Substituted L-cysteine + Glycine (R04951, EC 3.4.11.2). Catalysed by aminopeptidase N: ANPEP.
- Glutathione disulfide <=> Glutathione. 2 Glutathione + NADP+ <=> Glutathione disulfide + NADPH + H+ (R00115, EC 1.8.1.7). Catalysed by glutathione reductase (NADPH): GSR (134168190).
- Glutathione <=> 5-Oxoproline + Cys-Gly. Glutathione <=> Cys-Gly + 5-Oxoproline (R11861, EC 4.3.2.7). Catalysed by glutathione-specific gamma-glutamylcyclotransferase: CHAC2 (134158616), CHAC1 (134172568).
- Glutathione disulfide <=> Glutathione. Hydrogen peroxide + 2 Glutathione <=> Glutathione disulfide + 2 H2O (R00274, EC 1.11.1.9). Catalysed by glutathione peroxidase: GPX8 (134156347), GPX3 (134159224), GPX1 (134159574), GPX7 (134165962), GPX2 (134170833).
- Glutathione disulfide <=> Glutathione. Insulin + 2 Glutathione <=> Reduced insulin + Glutathione disulfide (R02824, EC 1.8.4.2). Catalysed by protein-disulfide reductase (glutathione): TXNDC12 (134165964).
- Glutathione disulfide <=> Glutathione. Protein dithiol + Glutathione disulfide <=> Protein disulfide + 2 Glutathione (R03915, EC 1.8.4.2). Catalysed by protein-disulfide reductase (glutathione): TXNDC12.
- Glutathione disulfide <=> Glutathione. 2 Glutathione + ROOH <=> Glutathione disulfide + H2O + ROH (R12578, EC 1.11.1.27). Catalysed by peroxiredoxin 6: PRDX6.
- Lc4Cer <=> 3'-isoLM1. CMP-N-acetylneuraminate + Lc4Cer <=> CMP + 3'-isoLM1 (R06153, EC 2.4.3.6). Catalysed by N-acetyllactosaminide alpha-2,3-sialyltransferase (sialyltransferase 6): ST3GAL3 (134162937).
- Paragloboside <=> nLc5Cer. UDP-N-acetyl-D-glucosamine + Paragloboside <=> UDP + nLc5Cer (R05975, EC 2.4.1.149). Catalysed by N-acetyllactosaminide beta-1,3-N-acetylglucosaminyltransferase: B3GNT2 (134161467).
- nLc5Cer <=> nLc6Cer. UDP-D-galactose + nLc5Cer <=> UDP + nLc6Cer (R06033, EC 2.4.1.-). Catalysed by beta-1,4-galactosyltransferase 1: B4GALT1; beta-1,4-galactosyltransferase 3: 134171046.
- nLc6Cer <=> (Gal)3 (Glc)1 (GlcNAc)3 (Cer)1. UDP-N-acetyl-D-glucosamine + nLc6Cer <=> UDP + G00077 (R06189, EC 2.4.1.150). Catalysed by N-acetyllactosaminide beta-1,6-N-acetylglucosaminyltransferase: GCNT2 (134163222).
- IV2Fuc-nLc4Cer <=> III3,IV2Fuc-nLc4Cer. GDP-L-fucose + IV2Fuc-nLc4Cer <=> GDP + III3,IV2Fuc-nLc4Cer (R06095, EC 2.4.1.152). Catalysed by 4-galactosyl-N-acetylglucosaminide 3-alpha-L-fucosyltransferase: FUT9 (134158464).
- Paragloboside <=> III3Fuc-nLc4Cer. GDP-L-fucose + Paragloboside <=> GDP + III3Fuc-nLc4Cer (R06025, EC 2.4.1.152). Catalysed by 4-galactosyl-N-acetylglucosaminide 3-alpha-L-fucosyltransferase: FUT9.
- Paragloboside <=> IV4Gala-nLc4-Cer. UDP-D-galactose + Paragloboside <=> UDP + IV4Gala-nLc4-Cer (R11375, EC 2.4.1.228). Catalysed by lactosylceramide 4-alpha-galactosyltransferase: 134172069.
- Dolichyl diphosphate <=> Dolichyl phosphate. Dolichyl diphosphate + H2O <=> Dolichyl phosphate + Orthophosphate (R01004, EC 3.6.1.43). Catalysed by dolichyldiphosphatase: DOLPP1 (134175374).
- Pyridoxal <=> Pyridoxal phosphate. Pyridoxal phosphate + H2O <=> Pyridoxal + Orthophosphate (R00173, EC 3.1.3.74). Catalysed by pyridoxal phosphatase: PDXP; pyridoxal phosphate phosphatase PHOSPHO2: PHOSPHO2.
- P1,P3-Bis(5'-adenosyl) triphosphate <=> ADP. P1,P3-Bis(5'-adenosyl) triphosphate + H2O <=> ADP + AMP (R00187, EC 3.6.1.29). Catalysed by bis(5'-adenosyl)-triphosphatase: FHIT (134169551); ectonucleotide pyrophosphatase/phosphodiesterase family member 4: ENPP4 (134173955).
- L-Asparagine <=> L-Aspartate. L-Asparagine + H2O <=> L-Aspartate + Ammonia (R00485, EC 3.5.1.1). Catalysed by L-asparaginase / beta-aspartyl-peptidase: ASRGL1 (134158361).
- L-Asparagine <=> L-Aspartate. ATP + L-Aspartate + L-Glutamine + H2O <=> AMP + Diphosphate + L-Asparagine + L-Glutamate (R00578, EC 6.3.5.4). Catalysed by asparagine synthase (glutamine-hydrolysing): ASNS (134156798).
- ITP <=> IDP. ITP + H2O <=> IDP + Orthophosphate (R00719, EC 3.6.1.5). Catalysed by apyrase: ENTPD1, 134162357, ENTPD8, ENTPD3.
- IDP <=> IMP. IDP + H2O <=> IMP + Orthophosphate (R00961, EC 3.6.1.5, 3.6.1.6). Catalysed by apyrase: ENTPD1, 134162357, ENTPD8, ENTPD3; ectonucleoside triphosphate diphosphohydrolase 5/6: ENTPD6, ENTPD5; soluble calcium-activated nucleotidase 1: CANT1; ectonucleoside triphosphate diphosphohydrolase 4: ENTPD4.
- Ethanol <=> Acetaldehyde. Ethanol + NADP+ <=> Acetaldehyde + NADPH + H+ (R00746, EC 1.1.1.2). Catalysed by alcohol dehydrogenase (NADP+): AKR1A1.
- P1,P4-Bis(5'-uridyl) tetraphosphate <=> UTP. P1,P4-Bis(5'-uridyl) tetraphosphate + H2O <=> UTP + UMP (R00969, EC 3.6.1.17). Catalysed by bis(5'-nucleosidyl)-tetraphosphatase: NUDT2.
- Dolichyl phosphate D-mannose <=> GDP-mannose + Dolichyl phosphate. GDP-mannose + Dolichyl phosphate <=> GDP + Dolichyl phosphate D-mannose (R01009, EC 2.4.1.83). Catalysed by dolichol phosphate-mannose biosynthesis regulatory protein: DPM2.
- D-Ribose <=> D-Ribose 5-phosphate. ATP + D-Ribose <=> ADP + D-Ribose 5-phosphate (R01051, EC 2.7.1.15). Catalysed by ribokinase: RBKS (134173242).
- ADP-ribose <=> D-Ribose 5-phosphate. ADP-ribose + H2O <=> AMP + D-Ribose 5-phosphate (R01054, EC 3.6.1.13, 3.6.1.53). Catalysed by manganese-dependent ADP-ribose/CDP-alcohol diphosphatase: ADPRM (134159540); ADP-ribose diphosphatase / 8-oxo-dGDP phosphatase / ADP-D-ribose pyrophosphorylase: NUDT5 (134170495); ADP-ribose diphosphatase: NUDT9 (134155540).
- P1,P4-Bis(5'-guanosyl) tetraphosphate <=> GTP. P1,P4-Bis(5'-guanosyl) tetraphosphate + H2O <=> GTP + GMP (R01232, EC 3.6.1.17). Catalysed by bis(5'-nucleosidyl)-tetraphosphatase: NUDT2.
- 2-Oxosuccinamate <=> Oxaloacetate. 2-Oxosuccinamate + H2O <=> Oxaloacetate + Ammonia (R00348, EC 3.5.1.3). Catalysed by omega-amidase: NIT2.
- Acyl-[acyl-carrier protein] <=> trans-2,3-Dehydroacyl-[acyl-carrier protein]. Acyl-[acyl-carrier protein] + NADP+ <=> trans-2,3-Dehydroacyl-[acyl-carrier protein] + NADPH + H+ (R01404, EC 1.3.1.-). Catalysed by fatty acid synthase, animal type: FASN; mitochondrial enoyl-[acyl-carrier protein] reductase / trans-2-enoyl-CoA reductase: MECR.
- Cob(I)alamin <=> Cobamide coenzyme. ATP + Cob(I)alamin <=> Triphosphate + Cobamide coenzyme (R01492, EC 2.5.1.17). Catalysed by cob(I)alamin adenosyltransferase: MMAB.
- Deoxycytidine <=> dCMP. dCMP + H2O <=> Deoxycytidine + Orthophosphate (R01664, EC 3.1.3.5, 3.1.3.89). Catalysed by 5'-nucleotidase: 134155051, NT5C2, NT5C1B, 134158957, NT5M, NT5C1A, NT5C; 5'-deoxynucleotidase: HDDC2.
- Deoxycytidine <=> dCMP. ATP + Deoxycytidine <=> ADP + dCMP (R01666, EC 2.7.1.74). Catalysed by deoxycitidine/deoxyadenosine/deoxyguanosine kinase: DCK.
- Butanoic acid <=> Butanoyl-CoA. ATP + Butanoic acid + CoA <=> AMP + Diphosphate + Butanoyl-CoA (R01176, EC 6.2.1.2). Catalysed by medium-chain acyl-CoA synthetase: 134172017.
- Pyridoxal <=> 4-Pyridoxate. Pyridoxal + Oxygen + H2O <=> 4-Pyridoxate + Hydrogen peroxide (R01709, EC 1.2.3.1). Catalysed by aldehyde oxidase: AOX1, 134164203.
- (R)-S-Lactoylglutathione <=> (R)-Lactate. (R)-S-Lactoylglutathione + H2O <=> Glutathione + (R)-Lactate (R01736, EC 3.1.2.6). Catalysed by hydroxyacylglutathione hydrolase: 134163858.
- Sedoheptulose <=> Sedoheptulose 7-phosphate. ATP + Sedoheptulose <=> ADP + Sedoheptulose 7-phosphate (R01844, EC 2.7.1.14). Catalysed by sedoheptulokinase: SHPK (134166148).
- Imidazole-4-acetaldehyde <=> Imidazole-4-acetate. Imidazole-4-acetaldehyde + NAD+ + H2O <=> Imidazole-4-acetate + NADH + H+ (R04065, EC 1.2.1.3). Catalysed by aldehyde dehydrogenase family 9 member A1: ALDH9A1.
- 5alpha-Pregnane-3,20-dione <=> Progesterone. 5alpha-Pregnane-3,20-dione + NADP+ <=> Progesterone + NADPH + H+ (R02208, EC 1.3.1.22). Catalysed by 3-oxo-5-alpha-steroid 4-dehydrogenase 2: SRD5A2.
- Prostaglandin H2 <=> Prostaglandin G2. Prostaglandin H2 + Acceptor + H2O <=> Prostaglandin G2 + Reduced acceptor (R00073, EC 1.14.99.1). Catalysed by prostaglandin-endoperoxide synthase 1: PTGS1 (134175427); prostaglandin-endoperoxide synthase 2: PTGS2 (134157391).
- Prostaglandin G2 <=> Arachidonate. Arachidonate + 2 Oxygen <=> Prostaglandin G2 (R01590, EC 1.14.99.1). Catalysed by prostaglandin-endoperoxide synthase 1: PTGS1; prostaglandin-endoperoxide synthase 2: PTGS2.
- Arachidonate <=> Phosphatidylcholine. Phosphatidylcholine + H2O <=> 1-Acyl-sn-glycero-3-phosphocholine + Arachidonate (R01317, EC 3.1.1.4). Catalysed by secretory phospholipase A2: PLA2G12B, PLA2G10, 134165772, PLA2G1B, PLA2G12A; phospholipase B1, membrane-associated: PLB1.
- Arachidonate <=> 14,15-EET. Arachidonate + Oxygen + NADPH + H+ <=> 14,15-EET + NADP+ + H2O (R07048, EC 1.14.14.1). Catalysed by cytochrome P450 family 2 subfamily J: 134165799.
- 14,15-EET <=> 14,15-DHET. 14,15-EET + H2O <=> 14,15-DHET (R07108, EC 3.3.2.10). Catalysed by soluble epoxide hydrolase / lipid-phosphate phosphatase: EPHX2.
- Arachidonate <=> 11,12-EET. Arachidonate + Oxygen + NADPH + H+ <=> 11,12-EET + NADP+ + H2O (R07050, EC 1.14.14.1). Catalysed by cytochrome P450 family 2 subfamily J: 134165799.
- 11,12-EET <=> 11,12-DHET. 11,12-EET + H2O <=> 11,12-DHET (R07109, EC 3.3.2.10). Catalysed by soluble epoxide hydrolase / lipid-phosphate phosphatase: EPHX2.
- Arachidonate <=> 8,9-EET. Arachidonate + Oxygen + NADPH + H+ <=> 8,9-EET + NADP+ + H2O (R07051, EC 1.14.14.1). Catalysed by cytochrome P450 family 2 subfamily J: 134165799.
- 8,9-EET <=> 8,9-DHET. 8,9-EET + H2O <=> 8,9-DHET (R07110, EC 3.3.2.10). Catalysed by soluble epoxide hydrolase / lipid-phosphate phosphatase: EPHX2.
- Arachidonate <=> 5,6-EET. Arachidonate + Oxygen + NADPH + H+ <=> 5,6-EET + NADP+ + H2O (R07052, EC 1.14.14.1). Catalysed by cytochrome P450 family 2 subfamily J: 134165799.
- 5,6-EET <=> 5,6-DHET. 5,6-EET + H2O <=> 5,6-DHET (R07111, EC 3.3.2.10). Catalysed by soluble epoxide hydrolase / lipid-phosphate phosphatase: EPHX2.
- Prostaglandin D2 <=> Prostaglandin H2. Prostaglandin H2 <=> Prostaglandin D2 (R02266, EC 5.3.99.2). Catalysed by prostaglandin-H2 D-isomerase: 134162320; prostaglandin-H2 D-isomerase / glutathione transferase: HPGDS.
- Thromboxane A2 <=> Prostaglandin H2. Prostaglandin H2 <=> Thromboxane A2 (R02268, EC 5.3.99.5). Catalysed by thromboxane-A synthase: TBXAS1 (134162514).
- Nicotinamide-beta-riboside <=> Nicotinamide D-ribonucleotide. Nicotinamide D-ribonucleotide + H2O <=> Nicotinamide-beta-riboside + Orthophosphate (R02323, EC 3.1.3.5). Catalysed by 5'-nucleotidase: 134155051, NT5C2, NT5C1B, 134158957, NT5M, NT5C1A, NT5C.
- Nicotinamide D-ribonucleotide <=> NAD+. NAD+ + H2O <=> AMP + Nicotinamide D-ribonucleotide (R00103, EC 3.6.1.22, 3.6.1.9). Catalysed by ectonucleotide pyrophosphatase/phosphodiesterase family member 1/3: ENPP1, ENPP3; NAD+ diphosphatase: NUDT13, NUDT12.
- Nicotinamide D-ribonucleotide <=> NAD+. ATP + Nicotinamide D-ribonucleotide <=> Diphosphate + NAD+ (R00137, EC 2.7.7.1, 2.7.7.18). Catalysed by nicotinamide mononucleotide adenylyltransferase: NMNAT2, NMNAT1, NMNAT3.
- Nicotinamide D-ribonucleotide <=> Nicotinamide. Nicotinamide D-ribonucleotide + Diphosphate <=> Nicotinamide + 5-Phospho-alpha-D-ribose 1-diphosphate (R01271, EC 2.4.2.12). Catalysed by nicotinamide phosphoribosyltransferase: NAMPT (134173840).
- Nicotinamide-beta-riboside <=> Nicotinamide D-ribonucleotide. ATP + Nicotinamide-beta-riboside <=> ADP + Nicotinamide D-ribonucleotide (R02324, EC 2.7.1.22). Catalysed by nicotinamide/nicotinate riboside kinase: NMRK2.
